Lactococcus lactis subsp. lactis Il1403 SEED model (ModelSEED/ProjectNotebooks): dTDP-rhamnose synthesis
Organism: Lactococcus lactis subsp. lactis Il1403
4 reactions and 4 genes.

1. dTTP:alpha-D-glucose-1-phosphate thymidylyltransferase, EC 2.7.7.24
   Glucose-1-phosphate + TTP ⇌ PPi + dTDPglucose  (cytosol)
   Genes: peg.202

2. dTDPglucose 4,6-hydro-lyase, EC 4.2.1.46
   dTDPglucose → H2O + dTDP-4-oxo-6-deoxy-D-glucose  (cytosol)
   Genes: peg.206

3. dTDP-4-dehydro-6-deoxy-D-glucose 3,5-epimerase, EC 5.1.3.13
   dTDP-4-oxo-6-deoxy-D-glucose ⇌ dTDP-4-oxo-L-rhamnose  (cytosol)
   Genes: peg.204

4. dTDP-6-deoxy-L-mannose:NADP+ 4-oxidoreductase, EC 1.1.1.133
   NADP + dTDP-rhamnose ⇌ NADPH + H+ + dTDP-4-oxo-L-rhamnose  (cytosol)
   Genes: peg.207

Genes: peg.202, peg.204, peg.206, peg.207